One subsystem of SRR9206118.asm1 (Gibbons-Lab/2021_microbiome_course_data), a genome-scale metabolic model of an organism or community that the file does not name: 29 reactions and 2 genes.
The model file names no subsystems; reactions are grouped by the subsystem or pathway that their identifiers have in BiGG, VMH, KEGG or MetaCyc, so a group may be only a fragment of its pathway.

reaction | equation | compartment | EC | gene rule | PMID
MNXR19104 | Chsterol c + Nicotinamide adenine dinucleotide -> Cholest-4-en-3-one + H+ + Nicotinamide adenine dinucleotide - reduced | cytosol | - | k141_14_25 | -
MNXR19061 | Cholest-4-en-3-one + Nicotinamide adenine dinucleotide - reduced + O2 -> H+ + H2O + 26-Hydroxycholest-4-en-3-one + Nicotinamide adenine dinucleotide | cytosol | - | - | -
CYP2 | 26-Hydroxycholest-4-en-3-one + Nicotinamide adenine dinucleotide -> H+ + Nicotinamide adenine dinucleotide - reduced + 26-Oxocholest-4-en-3-one | cytosol | - | - | -
CYP3 | H+ + Nicotinamide adenine dinucleotide - reduced + O2 + 26-Oxocholest-4-en-3-one -> 26-Carboxycholest-4-en-3-one + H2O + Nicotinamide adenine dinucleotide | cytosol | - | - | -
MNXR86378 | ATP + 26-Carboxycholest-4-en-3-one + Coenzyme A + 3 H+ -> ADP + CoA-cholest-4-en-3-one C8 side chain + Phosphate | cytosol | - | - | -
MNXR87732 | CoA-cholest-4-en-3-one C8 side chain + Flavin adenine dinucleotide oxidized -> CoA-24-ene-cholest-4-en-3-one C8 side chain + Flavin adenine dinucleotide reduced | cytosol | - | - | -
ECHA191 | CoA-24-ene-cholest-4-en-3-one C8 side chain + H2O <-> CoA-24-hydroxy-cholest-4-en-3-one C8 side chain | cytosol | - | - | -
FADB2 | CoA-24-hydroxy-cholest-4-en-3-one C8 side chain + Nicotinamide adenine dinucleotide -> H+ + Nicotinamide adenine dinucleotide - reduced + CoA-24-one-cholest-4-en-3-one C8 side chain | cytosol | - | - | -
MNXR76950 | Coenzyme A + CoA-24-one-cholest-4-en-3-one C8 side chain -> CoA-cholest-4-en-3-one C5 side chain + Propanoyl-CoA | cytosol | - | - | -
MNXR87732 | CoA-cholest-4-en-3-one C5 side chain + Flavin adenine dinucleotide oxidized -> CoA-22-ene-cholest-4-en-3-one C5 side chain + Flavin adenine dinucleotide reduced | cytosol | - | - | -
ECHA192 | CoA-22-ene-cholest-4-en-3-one C5 side chain + H2O <-> CoA-22-hydroxy-cholest-4-en-3-one C5 side chain | cytosol | - | - | -
FADB3 | CoA-22-hydroxy-cholest-4-en-3-one C5 side chain + Nicotinamide adenine dinucleotide -> H+ + Nicotinamide adenine dinucleotide - reduced + CoA-22-one-cholest-4-en-3-one C5 side chain | cytosol | - | - | -
MNXR22325 | Coenzyme A + CoA-22-one-cholest-4-en-3-one C5 side chain -> Acetyl-CoA + CoA-cholest-4-en-3-one C3 side chain | cytosol | - | - | -
MNXR87738 | CoA-cholest-4-en-3-one C3 side chain + Flavin adenine dinucleotide oxidized + H+ -> CoA-20-ene-cholest-4-en-3-one C5 side chain + Flavin adenine dinucleotide reduced | cytosol | - | - | -
ECHA193 | CoA-20-ene-cholest-4-en-3-one C5 side chain + H2O <-> CoA-20-hydroxy-cholest-4-en-3-one C5 side chain | cytosol | - | - | -
MNXR76960 | CoA-20-hydroxy-cholest-4-en-3-one C5 side chain -> Androst-4-ene-3,17-dione + 4 H+ + Propanoyl-CoA | cytosol | - | - | -
MNXR85993 | Androst-4-ene-3,17-dione + Nicotinamide adenine dinucleotide -> Androsta-1,4-diene-3,17-dione + H+ + Nicotinamide adenine dinucleotide - reduced | cytosol | - | - | -
R09860 | Androsta-1,4-diene-3,17-dione + H+ + Nicotinamide adenine dinucleotide - reduced + O2 -> 9alpha-Hydroxyandrosta-1,4-diene-3,17-dione + H2O + Nicotinamide adenine dinucleotide | cytosol | - | - | -
MNXR19078 | 9alpha-Hydroxyandrosta-1,4-diene-3,17-dione -> Secophenol | cytosol | - | - | -
MNXR75761 | Secophenol + Reduced FMN + O2 -> 3,4-Dihydroxy-9,10-secoandrosta-1,3,5(10)-triene-9,17-dione + FMN C17H19N4O9P + H2O | cytosol | - | - | -
R04597 | 3,4-Dihydroxy-9,10-secoandrosta-1,3,5(10)-triene-9,17-dione + O2 -> 9,10-disecoandrosta-1(10),2-dien-4-oate | cytosol | - | - | -
MNXR76953 | 9,10-disecoandrosta-1(10),2-dien-4-oate + H2O -> (2Z,4Z)-2-Hydroxyhexa-2,4-dienoic acid + 3-[(3aS,4S,7aS)-7a-Methyl-1,5-dioxo-octahydro-1H-inden-4-yl]propanoic acid | cytosol | - | - | -
R09960 | H2O + (2Z,4Z)-2-Hydroxyhexa-2,4-dienoic acid -> 4-Hydroxy-2-oxohexanoic acid + H+ | cytosol | - | - | -
MNXR22341 | ATP + Coenzyme A + 3 H+ + 3-[(3aS,4S,7aS)-7a-Methyl-1,5-dioxo-octahydro-1H-inden-4-yl]propanoic acid -> AMP + 3-[(3aS,4S,7aS)-7a-Methyl-1,5-dioxo-octahydro-1H-inden-4-yl]propanoyl-CoA; + Diphosphate | cytosol | - | k141_98_25 | -
HIPB | H+ + 3-[(3aS,4S,7aS)-7a-Methyl-1,5-dioxo-octahydro-1H-inden-4-yl]propanoyl-CoA; + Nicotinamide adenine dinucleotide - reduced -> 5-hydroxy-3-[(3aS,4S,5R,7aS)-7a-methyl-1,5-dioxo-octahydro-1H-inden-4-yl]propanoyl-CoA + Nicotinamide adenine dinucleotide | cytosol | - | - | -
MNXR87739 | 5-hydroxy-3-[(3aS,4S,5R,7aS)-7a-methyl-1,5-dioxo-octahydro-1H-inden-4-yl]propanoyl-CoA + Flavin adenine dinucleotide oxidized -> Flavin adenine dinucleotide reduced + (2E)-3-[(3aS,4S,5R,7aS)-5-hydroxy-7a-methyl-1-oxo-octahydro-1H-inden-4-yl]prop-2-enoyl-CoA | cytosol | - | - | -
MNXR84970 | H2O + (2E)-3-[(3aS,4S,5R,7aS)-5-hydroxy-7a-methyl-1-oxo-octahydro-1H-inden-4-yl]prop-2-enoyl-CoA -> 3-[(3aS,4S,5R,7aS)-5-hydroxy-7a-methyl-1-oxo-octahydro-1H-inden-4-yl]-3-hydroxypropanoyl-CoA | cytosol | - | - | -
MNXR22345 | 3-[(3aS,4S,5R,7aS)-5-hydroxy-7a-methyl-1-oxo-octahydro-1H-inden-4-yl]-3-hydroxypropanoyl-CoA + Nicotinamide adenine dinucleotide -> H+ + 3-[(3aS,4S,5R,7aS)-5-hydroxy-7a-methyl-1-oxo-octahydro-1H-inden-4-yl]-3-oxopropanoyl-CoA + Nicotinamide adenine dinucleotide - reduced | cytosol | - | - | -
HIAA | H2O + 3-[(3aS,4S,5R,7aS)-5-hydroxy-7a-methyl-1-oxo-octahydro-1H-inden-4-yl]-3-oxopropanoyl-CoA -> Acetyl-CoA + 3-[(3aS,4S,5R,7aS)-5-hydroxy-7a-methyl-1-oxo-octahydro-1H-indene-4-carboxylate | cytosol | - | - | -

Genes: k141_14_25, k141_98_25

Subsystem: Cholesterol degradation